# C5-Branched dibasic acid metabolism - Alicycliphilus denitrificans K601
KEGG pathway adk00660
Organism: Alicycliphilus denitrificans K601 (Prokaryotes > Bacteria > Betaproteobacteria > Alicycliphilus)
Projected from a reference pathway through KEGG orthologs, so not all of it need apply to this organism.
Only part of this genome's gene assignments is listed here.
Class: Metabolism > Carbohydrate metabolism

## Isoleucine biosynthesis, pyruvate => 2-oxobutanoate (module M00535, partly present)
1. Pyruvate => (R)-2-Methylmalate. Reaction R07399.
2. (R)-2-Methylmalate <=> 2-Methylmaleate. (R)-2-Methylmalate <=> 2-Methylmaleate + H2O (R03896, EC 4.2.1.35). Catalysed by 3-isopropylmalate/(R)-2-methylmalate dehydratase large subunit: Alide2_0334, Alide2_1066, Alide2_1308, Alide2_3942; 3-isopropylmalate/(R)-2-methylmalate dehydratase small subunit: Alide2_1065, Alide2_1306, Alide2_3941.
3. 2-Methylmaleate <=> D-erythro-3-Methylmalate. 2-Methylmaleate + H2O <=> D-erythro-3-Methylmalate (R03898, EC 4.2.1.35). Catalysed by 3-isopropylmalate/(R)-2-methylmalate dehydratase large subunit: Alide2_0334, Alide2_1066, Alide2_1308, Alide2_3942; 3-isopropylmalate/(R)-2-methylmalate dehydratase small subunit: Alide2_1065, Alide2_1306, Alide2_3941.
4. D-erythro-3-Methylmalate <=> 2-Oxobutanoate. 2-Oxobutanoate + CO2 + NADH + H+ <=> D-erythro-3-Methylmalate + NAD+ (R00994, EC 1.1.1.85). Catalysed by 3-isopropylmalate dehydrogenase: Alide2_0783, Alide2_1305.

## Further reactions
- Pyruvate => Parapyruvate. Parapyruvate <=> 2 Pyruvate (R00008, EC 4.1.3.17). Catalysed by 4-hydroxy-4-methyl-2-oxoglutarate aldolase: Alide2_0293, Alide2_3156, Alide2_3160.
- Pyruvate => (S)-2-Acetolactate. (S)-2-Acetolactate + CO2 <=> 2 Pyruvate (R00226, EC 2.2.1.6). Catalysed by acetolactate synthase I/II/III large subunit: Alide2_1021, Alide2_3047, Alide2_3131; acetolactate synthase I/III small subunit: Alide2_3130.
- Itaconate <=> Itaconyl-CoA. ATP + Itaconate + CoA <=> ADP + Orthophosphate + Itaconyl-CoA (R02404, EC 6.2.1.5). Catalysed by succinyl-CoA synthetase alpha subunit: Alide2_4605; succinyl-CoA synthetase beta subunit: Alide2_4606.
- Itaconyl-CoA <=> Itaconate. Succinyl-CoA + Itaconate <=> Succinate + Itaconyl-CoA (R02407, EC 2.8.3.-). Catalysed by itaconate CoA-transferase: Alide2_0150, Alide2_0189, Alide2_0259, Alide2_1521.
- (3S)-Citramalyl-CoA <=> Itaconyl-CoA. (3S)-Citramalyl-CoA <=> Itaconyl-CoA + H2O (R02491, EC 4.2.1.56). Catalysed by itaconyl-CoA hydratase: Alide2_1037.
- (S)-2-Methylmalate <=> (3S)-Citramalyl-CoA. Succinyl-CoA + (S)-2-Methylmalate <=> Succinate + (3S)-Citramalyl-CoA (R03154, EC 2.8.3.22). Catalysed by itaconate CoA-transferase: Alide2_0150, Alide2_0189, Alide2_0259, Alide2_1521.
